One subsystem of Path2Models BMID000000142328, a genome-scale metabolic model of Neisseria meningitidis serogroup B (strain alpha710): 19 reactions and 34 genes.
The model assigns no subsystems; reactions are grouped by the KEGG pathway of their KEGG reaction, so a group may be only a fragment of its pathway. Arrows are two-way because the pipeline did not curate directions.

- ADP + phosphate + succinyl-CoA(5-) <=> CoA + succinate(2-) + ATP in the intracellular. Succinate:CoA ligase (ADP-forming) (EC 6.2.1.4, 6.2.1.5), encoded by NMBB_1670 or NMBB_1671. KEGG R00405.
- H(+) + succinate(2-) + FAD <=> H(+) + FADH2 + fumarate(2-) in the intracellular. Succinate:(acceptor) oxidoreductase (EC 1.3.5.1, 1.3.99.1), encoded by NMBB_1678 or NMBB_1679 or NMBB_1680 or NMBB_1681. KEGG R00408.
- H2O + fumarate(2-) <=> (S)-malate in the intracellular. (S)-malate hydro-lyase (fumarate-forming) (EC 4.2.1.2), encoded by NMBB_1096 or NMBB_1844. KEGG R01082.
- succinyl-CoA(5-) + (S)-malate <=> (S)-malyl-CoA + succinate(2-) in the intracellular. succinyl-CoA:malate CoA-transferase (EC 2.8.3.-), encoded by NMBB_1670 or NMBB_1671. KEGG R00406.
- H2O + cis-aconitate(3-) <=> isocitrate(3-) in the intracellular. isocitrate hydro-lyase (cis-aconitate-forming) (EC 4.2.1.3), encoded by NMBB_0476 or NMBB_1801. KEGG R01900.
- CO(2) + 2-oxoglutarate + NADPH <=> NADP(+) + isocitrate(3-) in the intracellular. Isocitrate:NADP+ oxidoreductase (decarboxylating) (EC 1.1.1.42), encoded by NMBB_1032. KEGG R00267.
- (6R)-5,10-methylenetetrahydrofolate + NADP(+) <=> (6R)-5,10-methenyltetrahydrofolate + NADPH in the intracellular. 5,10-methylenetetrahydrofolate:NADP+ oxidoreductase (EC 1.5.1.5), encoded by NMBB_2390. KEGG R01220.
- H2O + (6R)-5,10-methenyltetrahydrofolate <=> H(+) + 10-formyltetrahydrofolate(2-) in the intracellular. 5,10-Methenyltetrahydrofolate 5-hydrolase (decyclizing) (EC 3.5.4.9, 6.3.4.3), encoded by NMBB_2390. KEGG R01655.
- ATP + formate + (6S)-5,6,7,8-tetrahydrofolate <=> 10-formyltetrahydrofolate(2-) + ADP + phosphate in the intracellular. Formate:tetrahydrofolate ligase (ADP-forming) (EC 3.5.4.9, 6.3.4.3), encoded by NMBB_2102 or NMBB_1641 or NMBB_1795. KEGG R00943.
- H2O + cis-aconitate(3-) <=> citrate in the intracellular. citrate hydro-lyase (cis-aconitate-forming) (EC 4.2.1.3, 4.2.1.4), encoded by NMBB_0476 or NMBB_1801. KEGG R01325.
- CoA + citrate + ATP <=> acetyl-CoA(4-) + oxaloacetate + ADP + phosphate in the intracellular. acetyl-CoA:oxaloacetate C-acetyltransferase [(pro-S)-carboxymethyl-forming, ADP-phosphorylating] (EC 2.3.3.8, 4.1.3.6), encoded by NMBB_1676. KEGG R00352.
- CoA + acetyl phosphate(2-) <=> acetyl-CoA(4-) + phosphate in the intracellular. acetyl-CoA:phosphate acetyltransferase (EC 2.3.1.8), encoded by NMBB_0706. KEGG R00230.
- H(+) + malonyl-CoA(5-) + ADP + phosphate <=> acetyl-CoA(4-) + ATP + bicarbonate in the intracellular. Acetyl-CoA:carbon-dioxide ligase (ADP-forming) (EC 6.4.1.2), encoded by NMBB_0759 or NMBB_1266 or NMBB_2122 or NMBB_2123. KEGG R00742.
- H(+) + CO(2) + reduced ferredoxin + acetyl-CoA(4-) <=> CoA + oxidized ferredoxin + pyruvate in the intracellular. pyruvate:ferredoxin 2-oxidoreductase (CoA-acetylating) (EC 1.2.7.-, 1.2.7.1), encoded by NMBB_1482 or NMBB_1484 or NMBB_1485 or NMBB_1673 or NMBB_1683. KEGG R01196.
- 2 H(+) + CO(2) + 2 reduced ferredoxin + succinyl-CoA(5-) <=> CoA + 2 oxidized ferredoxin + 2-oxoglutarate in the intracellular. 2-oxoglutarate:ferredoxin oxidoreductase (decarboxylating) (EC 1.2.7.3), encoded by NMBB_1485 or NMBB_1673 or NMBB_1674 or NMBB_1675 or NMBB_1683. KEGG R01197.
- H2O + pyruvate + ATP <=> 2 H(+) + AMP + phosphoenolpyruvate + phosphate in the intracellular. ATP:pyruvate,water phosphotransferase (EC 2.7.9.2), encoded by NMBB_0688 or NMBB_0098. KEGG R00199.
- H(+) + oxaloacetate + phosphate <=> CO(2) + H2O + phosphoenolpyruvate in the intracellular. phosphate:oxaloacetate carboxy-lyase (adding phosphate;phosphoenolpyruvate-forming) (EC 4.1.1.31), encoded by NMBB_2367. KEGG R00345.
- acetyl phosphate(2-) + ADP <=> acetate + ATP in the intracellular. ATP:acetate phosphotransferase (EC 2.7.2.1, 2.7.2.15), encoded by NMBB_0479 or NMBB_1746. KEGG R00315.
- H(+) + NADH(2-) + (6R)-5,10-methylenetetrahydrofolate <=> 5-methyltetrahydrofolate(2-) + NAD(+) in the intracellular. 5-methyltetrahydrofolate:NAD+ oxidoreductase (EC 1.5.1.20), encoded by NMBB_1687. KEGG R07168.

Genes: NMBB_1670, NMBB_1671, NMBB_1096, NMBB_1844, NMBB_0476, NMBB_1801, NMBB_0706, NMBB_0479, NMBB_1746, NMBB_1032, NMBB_2367, NMBB_0688, NMBB_0098, NMBB_0759, NMBB_1266, NMBB_2122, NMBB_2123, NMBB_1678, NMBB_1679, NMBB_1680, NMBB_1681, NMBB_1687, NMBB_2390, NMBB_2102, NMBB_1641, NMBB_1795, NMBB_1482, NMBB_1484, NMBB_1485, NMBB_1673, NMBB_1683, NMBB_1676, NMBB_1674, NMBB_1675

Subsystem: Carbon fixation pathways in prokaryotes